Citrate cycle (TCA cycle) in an organism or community that the file does not name
Subsystem of workspaceFinalTests12thSep (franciscozorrilla/Chalmers-iGEM2018), a genome-scale metabolic model of an organism or community that the file does not name. It holds 6 reactions.
The model file names no subsystems; reactions are grouped by the subsystem or pathway that their identifiers have in BiGG, VMH, KEGG or MetaCyc, so a group may be only a fragment of its pathway.

1. 2 oxoglutarate synthase reversible (r267)
   2-Oxoglutarate + CoA + 2 ferredoxin (oxidized) 2[4Fe-4S] ⇌ CO2 + 2 ferredoxin (reduced) 2[4Fe-4S] + Succinyl-CoA  (system)

2. succinyl-CoA synthetase (r424), EC 6.2.1.5
   ATP + CoA + Succinate ⇌ ADP + Phosphate + Succinyl-CoA  (system)

3. succinate dehydrogenase (r423), EC 1.3.5.1
   Succinate + FAD ⇌ Fumarate + FADH2  (system)

4. fumarase (r140)
   Fumarate + H2O ⇌ L-Malate  (system)

5. malate_dehydrogenase (r226)
   NADH + Oxaloacetate ⇌ L-Malate + NAD+  (system)

6. acetyl-CoA:oxaloacetate C-acetyltransferase (r425), EC 2.3.3.1
   Citrate + CoA ⇌ Acetyl-CoA + H2O + Oxaloacetate  (system)